iCyh755 (Fxe/biomodels): Starch and sucrose metabolism
Organism: an organism or community that the file does not name
8 reactions and 6 genes.
The model file names no subsystems; reactions are grouped by the subsystem or pathway that their identifiers have in BiGG, VMH, KEGG or MetaCyc, so a group may be only a fragment of its pathway.

- H+ + ATP + Glucose-1-phosphate => PPi + ADPglucose in the cytosol. ATP:alpha-D-glucose-1-phosphate adenyltransferase (EC 2.7.7.27), encoded by Cyan8802_4103.
- H2O + TRHL => 2 D-Glucose in the cytosol. alpha,alpha-Trehalose glucohydrolase (EC 3.2.1.28), encoded by Cyan8802_1430 or Cyan8802_1430.
- Maltose + Amylotriose <=> D-Glucose + Maltotetraose in the cytosol. Amylomaltase (maltotriose) (EC 2.4.1.25), encoded by Cyan8802_1708.
- Maltose + Maltotetraose <=> D-Glucose + Maltopentaose in the cytosol. Amylomaltase (maltotetraose) (EC 2.4.1.25), encoded by Cyan8802_1708.
- Maltose + Maltopentaose <=> D-Glucose + Maltohexaose in the cytosol. Amylomaltase (maltopentaose) (EC 2.4.1.25), encoded by Cyan8802_1708.
- H2O + Maltose => 2 D-Glucose in the cytosol. alpha-D-Glucoside glucohydrolase (EC 3.2.1.20), encoded by Cyan8802_1971.
- Glucose-1-phosphate + CTP <=> PPi + CDP-glucose in the cytosol. CTP:D-glucose-1-phosphate cytidylyltransferase (EC 2.7.7.33), encoded by Cyan8802_2782.
- beta-D-Glucose 1-phosphate <=> beta-D-Glucose 6-phosphate in the cytosol. beta-D-Glucose 1-phosphate 1,6-phosphomutase (EC 5.4.2.6), encoded by Cyan8802_4075.

Genes: Cyan8802_4103, Cyan8802_1430, Cyan8802_1708, Cyan8802_1971, Cyan8802_2782, Cyan8802_4075